Ochrobactrum_A_rhizosphaerae_MAG_03__testmultiplegenomes.RAST.fbamodel (TheMEMOLab/SalmonMicrobialGenomeAtlas_SMGA): Glycine, serine and threonine metabolism
Organism: an organism or community that the file does not name
27 reactions and 38 genes.
The model file names no subsystems; reactions are grouped by the subsystem or pathway that their identifiers have in BiGG, VMH, KEGG or MetaCyc, so a group may be only a fragment of its pathway.

reaction | equation | compartment | EC | gene rule | PMID
rxn00337_c0: ATP:L-aspartate 4-phosphotransferase | ATP + L-Aspartate <-> ADP + 4-Phospho-L-aspartate | cytosol_0 | 2.7.2.4 | Ochrobactrum_A_rhizosphaerae_MAG_03__testmultiplegenomes.RAST.CDS.1035 | -
rxn01643_c0: L-Aspartate-4-semialdehyde:NADP+ oxidoreductase (phosphorylating) | NADPH + H+ + 4-Phospho-L-aspartate -> NADP + Phosphate + L-Aspartate4-semialdehyde | cytosol_0 | 1.2.1.11 | Ochrobactrum_A_rhizosphaerae_MAG_03__testmultiplegenomes.RAST.CDS.174 | -
rxn01301_c0: L-Homoserine:NAD+ oxidoreductase | NAD + L-Homoserine <-> NADH + H+ + L-Aspartate4-semialdehyde | cytosol_0 | 1.1.1.3 | Ochrobactrum_A_rhizosphaerae_MAG_03__testmultiplegenomes.RAST.CDS.2740 or Ochrobactrum_A_rhizosphaerae_MAG_03__testmultiplegenomes.RAST.CDS.2653 | -
rxn01302_c0: L-Homoserine:NADP+ oxidoreductase | NADP + L-Homoserine <-> NADPH + H+ + L-Aspartate4-semialdehyde | cytosol_0 | 1.1.1.3 | Ochrobactrum_A_rhizosphaerae_MAG_03__testmultiplegenomes.RAST.CDS.2653 or Ochrobactrum_A_rhizosphaerae_MAG_03__testmultiplegenomes.RAST.CDS.2740 | -
rxn00433_c0: Sarcosine:oxygen oxidoreductase (demethylating) | H2O + O2 + Sarcosine -> H2O2 + Glycine + Formaldehyde | cytosol_0 | 1.5.3.1 | Ochrobactrum_A_rhizosphaerae_MAG_03__testmultiplegenomes.RAST.CDS.396 or (Ochrobactrum_A_rhizosphaerae_MAG_03__testmultiplegenomes.RAST.CDS.395 and (Ochrobactrum_A_rhizosphaerae_MAG_03__testmultiplegenomes.RAST.CDS.397 or Ochrobactrum_A_rhizosphaerae_MAG_03__testmultiplegenomes.RAST.CDS.1165)) or Ochrobactrum_A_rhizosphaerae_MAG_03__testmultiplegenomes.RAST.CDS.394 | -
rxn00692_c0: 5,10-Methylenetetrahydrofolate:glycine hydroxymethyltransferase | H2O + Glycine + 5-10-Methylenetetrahydrofolate <-> L-Serine + Tetrahydrofolate | cytosol_0 | 2.1.2.1 | Ochrobactrum_A_rhizosphaerae_MAG_03__testmultiplegenomes.RAST.CDS.3287 | -
rxn00165_c0: L-serine ammonia-lyase | L-Serine -> NH3 + Pyruvate | cytosol_0 | 4.2.1.13, 4.3.1.17, 4.3.1.19 | (Ochrobactrum_A_rhizosphaerae_MAG_03__testmultiplegenomes.RAST.CDS.599 and Ochrobactrum_A_rhizosphaerae_MAG_03__testmultiplegenomes.RAST.CDS.599) or Ochrobactrum_A_rhizosphaerae_MAG_03__testmultiplegenomes.RAST.CDS.283 | -
rxn01964_c0: L serine hydro lyase adding 1 C indol 3 ylglycerol 3 phosphate L tryptophan and glyceraldehyde 3 phosphate forming | L-Serine + Indoleglycerol phosphate -> H2O + L-Tryptophan + Glyceraldehyde3-phosphate | cytosol_0 | 4.2.1.20 | Ochrobactrum_A_rhizosphaerae_MAG_03__testmultiplegenomes.RAST.CDS.3244 and Ochrobactrum_A_rhizosphaerae_MAG_03__testmultiplegenomes.RAST.CDS.3242 | -
rxn15167_c0: L serine hydro lyase adding homocysteine L cystathionine forming | L-Serine + Homocysteine <-> H2O + (2R)-2-azaniumyl-4-{[(2R)-2-azaniumyl-2-carboxylatoethyl]sulfanyl}butanoate | cytosol_0 | 4.2.1.22 | Ochrobactrum_A_rhizosphaerae_MAG_03__testmultiplegenomes.RAST.CDS.286 | -
rxn06600_c0: S aminomethyldihydrolipoylprotein 6S tetrahydrofolate aminomethyltransferase ammonia forming | Tetrahydrofolate + S-Aminomethyldihydrolipoylprotein -> NH3 + 5-10-Methylenetetrahydrofolate + Dihydrolipolprotein | cytosol_0 | 2.1.2.10 | (Ochrobactrum_A_rhizosphaerae_MAG_03__testmultiplegenomes.RAST.CDS.8 or Ochrobactrum_A_rhizosphaerae_MAG_03__testmultiplegenomes.RAST.CDS.1670) and Ochrobactrum_A_rhizosphaerae_MAG_03__testmultiplegenomes.RAST.CDS.1669 | -
rxn00269_c0: glycine oxygen oxidoreductase deaminating | H2O + O2 + Glycine -> NH3 + H2O2 + Glyoxalate | cytosol_0 | 1.4.3.19, 1.4.3.2, 1.4.3.3 | Ochrobactrum_A_rhizosphaerae_MAG_03__testmultiplegenomes.RAST.CDS.2597 | -
rxn06377_c0: glycine lipoylprotein oxidoreductase decarboxylating and acceptor aminomethylating | Glycine + H+ + Lipoylprotein -> CO2 + S-Aminomethyldihydrolipoylprotein | cytosol_0 | 1.4.4.2 | Ochrobactrum_A_rhizosphaerae_MAG_03__testmultiplegenomes.RAST.CDS.1668 | -
rxn00599_c0: Succinyl-CoA:glycine C-succinyl-transferase(decarboxylating) | Glycine + H+ + Succinyl-CoA -> CoA + CO2 + 5-Aminolevulinate | cytosol_0 | 2.3.1.37 | Ochrobactrum_A_rhizosphaerae_MAG_03__testmultiplegenomes.RAST.CDS.1319 | -
rxn00541_c0: L threonine acetaldehyde lyase glycine forming | L-Threonine <-> Glycine + Acetaldehyde | cytosol_0 | 4.1.2.5 | Ochrobactrum_A_rhizosphaerae_MAG_03__testmultiplegenomes.RAST.CDS.727 | -
rxn04142_c0: L-Allothreonine acetaldehyde-lyase | L-Allothreonine <-> Glycine + Acetaldehyde | cytosol_0 | 4.1.2.48, 4.1.2.49, 4.1.2.5 | Ochrobactrum_A_rhizosphaerae_MAG_03__testmultiplegenomes.RAST.CDS.727 | -
rxn01833_c0: Aminoacetone:oxygen oxidoreductase(deaminating)(flavin-containing) | H2O + O2 + Aminoacetone -> NH3 + H2O2 + 2-Oxopropanal | cytosol_0 | 1.4.3.21, 1.4.3.4 | Ochrobactrum_A_rhizosphaerae_MAG_03__testmultiplegenomes.RAST.CDS.1786 | -
rxn01013_c0: D-Glycerate:NADP+ 2-oxidoreductase | NADP + Glycerate <-> NADPH + H+ + Hydroxypyruvate | cytosol_0 | 1.1.1.79, 1.1.1.81 | Ochrobactrum_A_rhizosphaerae_MAG_03__testmultiplegenomes.RAST.CDS.2810 | -
rxn01011_c0: D Glycerate NAD plus 2 oxidoreductase | NAD + Glycerate <-> NADH + H+ + Hydroxypyruvate | cytosol_0 | 1.1.1.26, 1.1.1.29, 1.1.1.81 | Ochrobactrum_A_rhizosphaerae_MAG_03__testmultiplegenomes.RAST.CDS.2810 | -
rxn01300_c0: ATP:L-homoserine O-phosphotransferase | ATP + L-Homoserine -> ADP + H+ + O-Phospho-L-homoserine | cytosol_0 | 2.7.1.39 | Ochrobactrum_A_rhizosphaerae_MAG_03__testmultiplegenomes.RAST.CDS.3613 | -
rxn01069_c0: O phospho L homoserine phosphate lyase adding waterL threonine forming | H2O + O-Phospho-L-homoserine -> Phosphate + L-Threonine | cytosol_0 | 4.2.3.1, 4.2.99.2 | Ochrobactrum_A_rhizosphaerae_MAG_03__testmultiplegenomes.RAST.CDS.3622 | -
rxn00737_c0: L threonine ammonia lyase 2 oxobutanoate forming | L-Threonine -> NH3 + 2-Oxobutyrate | cytosol_0 | 4.3.1.19 | Ochrobactrum_A_rhizosphaerae_MAG_03__testmultiplegenomes.RAST.CDS.283 | -
rxn00420_c0: O phospho L serine phosphohydrolase | H2O + phosphoserine -> Phosphate + L-Serine | cytosol_0 | 3.1.3.3 | Ochrobactrum_A_rhizosphaerae_MAG_03__testmultiplegenomes.RAST.CDS.2637 | -
rxn01101_c0: 3-Phospho-D-glycerate:NAD+ 2-oxidoreductase | NAD + 3-Phosphoglycerate <-> NADH + H+ + 3-Phosphonooxypyruvate | cytosol_0 | 1.1.1.95 | Ochrobactrum_A_rhizosphaerae_MAG_03__testmultiplegenomes.RAST.CDS.1205 or Ochrobactrum_A_rhizosphaerae_MAG_03__testmultiplegenomes.RAST.CDS.1187 or Ochrobactrum_A_rhizosphaerae_MAG_03__testmultiplegenomes.RAST.CDS.1065 or Ochrobactrum_A_rhizosphaerae_MAG_03__testmultiplegenomes.RAST.CDS.176 or Ochrobactrum_A_rhizosphaerae_MAG_03__testmultiplegenomes.RAST.CDS.2666 or Ochrobactrum_A_rhizosphaerae_MAG_03__testmultiplegenomes.RAST.CDS.166 | -
rxn02914_c0: 3-Phosphoserine:2-oxoglutarate aminotransferase | 2-Oxoglutarate + phosphoserine <-> L-Glutamate + 3-Phosphonooxypyruvate | cytosol_0 | 2.6.1.52 | Ochrobactrum_A_rhizosphaerae_MAG_03__testmultiplegenomes.RAST.CDS.167 | -
rxn10770_c0: choline dehydrogenase | NAD + Choline <-> NADH + H+ + Betaine aldehyde | cytosol_0 | 1.1.1.1 | Ochrobactrum_A_rhizosphaerae_MAG_03__testmultiplegenomes.RAST.CDS.3427 or (Ochrobactrum_A_rhizosphaerae_MAG_03__testmultiplegenomes.RAST.CDS.2607 or Ochrobactrum_A_rhizosphaerae_MAG_03__testmultiplegenomes.RAST.CDS.456) | -
rxn01867_c0: p-cumic alcohol:NAD+ oxidoreductase | H2O + NAD + Betaine aldehyde -> NADH + 2 H+ + BET | cytosol_0 | 1.2.1.8 | Ochrobactrum_A_rhizosphaerae_MAG_03__testmultiplegenomes.RAST.CDS.3426 | -
rxn01868_c0: p-Cumic alcohol:NADP+ oxidoreductase | H2O + NADP + Betaine aldehyde -> NADPH + 2 H+ + BET | cytosol_0 | 1.2.1.8 | Ochrobactrum_A_rhizosphaerae_MAG_03__testmultiplegenomes.RAST.CDS.3426 | -